One subsystem of Path2Models BMID000000140973, a genome-scale metabolic model of Allochromatium vinosum (strain ATCC 17899 / DSM 180 / NBRC 103801 / D): 1 reaction and 2 genes.
The model assigns no subsystems; reactions are grouped by the KEGG pathway of their KEGG reaction, so a group may be only a fragment of its pathway. Arrows are two-way because the pipeline did not curate directions.

1. FMNH2:NAD+ oxidoreductase, EC 1.5.1.-, 1.5.1.29, 1.5.1.39, 1.5.1.41, 1.5.1.42
   2 H(+) + NADH(2-) + flavin mononucleotide <=> FMNH2 + NAD(+)  (intracellular)
   Genes: MetaCyc_GCJK_871_MONOMER or MetaCyc_GCJK_1329_MONOMER

Genes: MetaCyc_GCJK_871_MONOMER, MetaCyc_GCJK_1329_MONOMER

Subsystem: Biosynthesis of type II polyketide products